EMBL GEMs secondary endosymbiont of Trabutina mannipara: Methionine Metabolism
Organism: secondary endosymbiont of Trabutina mannipara
4 reactions.
The model file names no subsystems; reactions are grouped by the subsystem or pathway that their identifiers have in BiGG, VMH, KEGG or MetaCyc, so a group may be only a fragment of its pathway.

- L-Cystathionine + H2O → L-Homocysteine + Ammonium + Pyruvate in the cytosol. Cystathionine b-lyase (EC 4.4.1.8), no gene assigned.
- S-Adenosyl-L-homocysteine + H2O ⇌ Adenosine + L-Homocysteine in the cytosol. Adenosylhomocysteinase (EC 3.3.1.1), no gene assigned.
- ATP + H2O + L-Methionine → S-Adenosyl-L-methionine + Phosphate + Diphosphate in the cytosol. Methionine adenosyltransferase (EC 2.5.1.6), no gene assigned.
- S-Adenosyl-L-methionine + Cytosine ⇌ S-Adenosyl-L-homocysteine + H+ + 5-Methylcytosine in the cytosol. Cytosine 5 methyltransferase (EC 2.1.1.37), no gene assigned.